Nitrogen metabolism in Lactobacillus amylovorus (strain GRL 1118)
Subsystem of Path2Models BMID000000142174, a genome-scale metabolic model of Lactobacillus amylovorus (strain GRL 1118). It holds 5 reactions and 3 genes.
The model assigns no subsystems; reactions are grouped by the KEGG pathway of their KEGG reaction, so a group may be only a fragment of its pathway. Arrows are two-way because the pipeline did not curate directions.

- H(+) + L-glutamine zwitterion + ADP + phosphate <-> NH4(+) + ATP + L-glutamate in the intracellular. L-Glutamate:ammonia ligase (ADP-forming) (EC 6.3.1.2), encoded by glnA [LAB52_07580].
- H(+) + NADH(2-) + 2-oxoglutarate + L-glutamine zwitterion <-> NAD(+) + 2 L-glutamate in the intracellular. L-glutamate:NAD+ oxidoreductase (transaminating) (EC 1.4.1.14), encoded by asnB [LAB52_00805].
- H(+) + 2-oxoglutarate + L-glutamine zwitterion + NADPH <-> NADP(+) + 2 L-glutamate in the intracellular. L-Glutamate:NADP+ oxidoreductase (transaminating) (EC 1.4.1.13), encoded by asnB [LAB52_00805].
- 3 H(+) + carbamoyl phosphate(2-) + 2 ADP + phosphate <-> CO(2) + NH4(+) + H2O + 2 ATP in the intracellular. Carbon-dioxide:ammonia ligase (ADP-forming,carbamate-phosphorylating) (EC 6.3.4.16), encoded by arcC [LAB52_06315].
- ATP + carbamate <-> carbamoyl phosphate(2-) + ADP in the intracellular. ATP:carbamate phosphotransferase (EC 2.7.2.2, 6.3.4.16), encoded by arcC [LAB52_06315].

Genes: glnA, arcC, asnB